One subsystem of Path2Models BMID000000141884, a genome-scale metabolic model of Mycobacterium paratuberculosis (strain ATCC BAA-968 / K-10): 3 reactions and 2 genes.
The model assigns no subsystems; reactions are grouped by the KEGG pathway of their KEGG reaction, so a group may be only a fragment of its pathway. Arrows are two-way because the pipeline did not curate directions.

- 3-methyl-2-oxobutanoate + L-glutamate ⇌ L-valine zwitterion + 2-oxoglutarate in the intracellular. L-Valine:2-oxoglutarate aminotransferase (EC 2.6.1.42, 2.6.1.6), encoded by MAP1950c or MAP3830c.
- 2-oxoglutarate + L-isoleucine zwitterion ⇌ (S)-3-methyl-2-oxovalerate + L-glutamate in the intracellular. L-Isoleucine:2-oxoglutarate aminotransferase (EC 2.6.1.42, 2.6.1.67), encoded by MAP1950c.
- 4-methyl-2-oxopentanoate + L-glutamate ⇌ L-leucine zwitterion + 2-oxoglutarate in the intracellular. L-Leucine:2-oxoglutarate aminotransferase (EC 2.6.1.42, 2.6.1.6, 2.6.1.67), encoded by MAP1950c.

Genes: MAP1950c, MAP3830c

Subsystem: Glucosinolate biosynthesis